One subsystem of AGORA2 Yersinia enterocolitica subsp palearctica YE P1, a genome-scale metabolic model of Yersinia enterocolitica subsp palearctica YE P1, version 2.01: 4 reactions and 9 genes.

reaction | equation | compartment | EC | gene rule | PMID
geranyl-diphosphate diphosphate-lyase [(3R)-linalool-forming] | Geranyl diphosphate + H2O ⇌ (3R)-Linalool + Diphosphate | cytosol | - | WP_005160079.1 or YEP1_RS18285 | -
geranial:NAD+ oxidoreductase | H2O + NAD+ + trans-Citral ⇌ Geranic acid + 2 H+ + NADH | cytosol | - | WP_005158505.1 or YEP1_RS06015 or WP_005178403.1 | -
3-hydroxy-5-methylhex-4-enoyl-CoA:NAD+ oxidoreductase | 3-Hydroxy-5-methylhex-4-enoyl-CoA + NAD+ ⇌ 5-Methyl-3-oxo-4-hexenoyl-CoA + H+ + NADH | cytosol | - | YEP1_RS04605 or YEP1_RS19740 | -
3-hydroxy-3-(4-methylpent-3-en-1-yl)glutaryl-CoA acetate-lyase | 3-Hydroxy-3-(4-methylpent-3-en-1-yl)glutaryl-CoA ⇌ 7-Methyl-3-oxo-6-octenoyl-CoA + Acetate | cytosol | - | YEP1_RS20180 or WP_005164889.1 | -

Genes: WP_005160079.1, YEP1_RS18285, WP_005158505.1, YEP1_RS06015, WP_005178403.1, YEP1_RS04605, YEP1_RS19740, YEP1_RS20180, WP_005164889.1

Subsystem: Geraniol degradation